One subsystem of KBase model GCF_000007725.1, a genome-scale metabolic model of Buchnera aphidicola str. Bp (Baizongia pistaciae): 5 reactions and 3 genes.
The model file names no subsystems; reactions are grouped by the subsystem or pathway that their identifiers have in BiGG, VMH, KEGG or MetaCyc, so a group may be only a fragment of its pathway.

reaction | equation | compartment | EC | gene rule | PMID
D-erythrose 4-phosphate:NAD+ oxidoreductase | H2O + NAD + D-Erythrose4-phosphate -> NADH + 2 H+ + 4-Phosphoerythronate | cytosol | 1.2.1.72 | BBP_RS01385 | -
O-Phospho-4-hydroxy-L-threonine phospho-lyase (adding water) | H2O + 4-(Phosphonooxy)-threonine -> Phosphate + 4-Hydroxy-L-threonine | cytosol | 4.2.3.1 | BBP_RS00910 | -
O-Phospho-4-hydroxy-L-threonine:2-oxoglutarate aminotransferase | 2-Oxoglutarate + 4-(Phosphonooxy)-threonine <-> L-Glutamate + 2-Oxo-3-hydroxy-4-phosphobutanoate | cytosol | 2.6.1.52 | BBP_RS01450 | -
Pyridoxamine:oxaloacetate aminotransferase | Oxaloacetate + PM -> L-Aspartate + Pyridoxal | cytosol | 2.6.1.31 | - | -
Pyridoxal 5-phosphate synthase | L-Glutamine + Glyceraldehyde3-phosphate + D-Ribulose5-phosphate -> 3 H2O + Phosphate + Pyridoxal phosphate + L-Glutamate + H+ | cytosol | - | - | -

Genes: BBP_RS01385, BBP_RS00910, BBP_RS01450

Subsystem: Vitamin B6 metabolism